AGORA2 Helicobacter pylori Shi112: genome-scale metabolic model of Helicobacter pylori Shi112 (version 2.01)
AGORA2 reconstructs the metabolism of human-associated microbes: drafts from KBase/ModelSEED refined with the DEMETER pipeline (Heinken et al. 2023, PMID 36658342).

The model has 1291 reactions, 1333 metabolites and 628 genes. Metabolites by compartment: cytoplasm 1109, extracellular 112, periplasm 112.
Reactions are grouped by the subsystem they have in other AGORA2 strains.

Subsystems (reactions, genes):
- Transport, periplasmatic: 216, 0
- Glycerophospholipid metabolism: 142, 31
- Exchange/demand reaction: 126, 109
- Fatty acid synthesis: 99, 6
- Nucleotide interconversion: 53, 30
- Cell wall biosynthesis: 35, 26
- Lipopolysaccharide biosynthesis: 31, 21
- Folate metabolism: 25, 20
- Arginine and proline metabolism: 24, 32
- Glycolysis/gluconeogenesis: 21, 20
- Pentose phosphate pathway: 20, 17
- Ubiquinone and other terpenoid-quinone biosynthesis: 19, 8
- Peptide metabolism: 18, 2
- Xenobiotics metabolism: 18, 9
- Valine, leucine, and isoleucine metabolism: 15, 8
- Citric acid cycle: 15, 15
- NAD metabolism: 15, 13
- Glycine, serine, alanine, and threonine metabolism: 14, 14
- Terpenoid backbone biosynthesis: 14, 9
- Lysine metabolism: 13, 17
- Tryptophan metabolism: 13, 20
- Methionine and cysteine metabolism: 13, 13
- Flavonoid, isoflavonoid, and polyphenol metabolism: 13, 8
- Vitamin B6 metabolism: 12, 13
- Purine catabolism: 12, 13
- CoA synthesis: 11, 10
- Purine synthesis: 11, 6
- Miscellaneous: 11, 20
- Vitamin B2 metabolism: 11, 10
- Vitamin B12 metabolism: 10, 1
- Aminosugar metabolism: 10, 12
- Alanine and aspartate metabolism: 10, 10
- Phenylalanine metabolism: 10, 12
- Fatty acid oxidation: 9, 7
- Pyruvate metabolism: 9, 16
- Pyrimidine synthesis: 9, 12
- Fructose and mannose metabolism: 9, 11
- Glutathione metabolism: 8, 5
- Biotin metabolism: 8, 8
- Heme synthesis: 8, 8
- Pyrimidine catabolism: 7, 6
- Propanoate metabolism: 7, 10
- Glutamate metabolism: 7, 9
- Thiamine metabolism: 7, 13
- Tyrosine metabolism: 6, 6
- Pentose and glucuronate interconversions: 6, 7
- Respiration: 6, 6
- Sulfur metabolism: 5, 7
- Urea cycle: 5, 8
- Nucleotide sugar metabolism: 4, 3
- Phenylpropanoid biosynthesis: 4, 2
- Drug metabolism: 4, 1
- Galactose metabolism: 4, 9
- Cholesterol metabolism: 4, 3
- O-glycan degradation: 4, 1
- Vitamin A metabolism: 4, 4
- Unassigned: 4, 3
- Beta-alanine metabolism: 3, 4
- N-glycan degradation: 3, 3
- Bile acid metabolism: 3, 1
- Tetrahydrobiopterin metabolism: 3, 3
- Methane metabolism: 3, 2
- Inositol phosphate metabolism: 3, 4
- ROS detoxification: 3, 7
- Ascorbate and aldarate metabolism: 2, 3
- Zeatin biosynthesis: 2, 2
- Aminobenzoate degradation: 2, 2
- Nucleotide salvage pathway: 2, 3
- Atrazine degradation: 2, 2
- Oxidative phosphorylation: 2, 3
- Squalene and cholesterol synthesis: 2, 3
- tRNA Charging: 2, 3
- Selenoamino acid metabolism: 2, 2
- Histidine metabolism: 2, 3
- Taurine and hypotaurine metabolism: 2, 4
- Limonene and pinene degradation: 2, 2
- Benzoate degradation: 1, 1
- Butanoate metabolism: 1, 2
- Carbon fixation pathways in prokaryotes: 1, 2
- Plant polysaccharide degradation: 1, 1
- Steroid metabolism: 1, 1
- Transport, extracellular: 1, 0
- C5-branched dibasic acid metabolism: 1, 2
- Geraniol degradation: 1, 2
- Sphingolipid metabolism: 1, 2
- Histone phosphorylation: 1, 2
- Naphthalene degradation: 1, 1
- Cyanoamino acid metabolism: 1, 2
- Starch and sucrose metabolism: 1, 1
- Isoquinoline alkaloid biosynthesis: 1, 1
- Others: 1, 2
- CoA catabolism: 1, 1
- Bile acid synthesis: 1, 1
- Reactions with no subsystem: 1, 0